# Nitrogen cycle - Mycolicibacterium aurum
KEGG pathway mauu01310
Organism: Mycolicibacterium aurum (Prokaryotes > Bacteria > Actinomycetota > Mycolicibacterium)
The steps and any description are KEGG's general ones. This genome's genes are matched to them by orthology.
Class: Pathway map

Reactions
- Nitrite => Ammonia. Ammonia + 3 NAD+ + 2 H2O <=> Nitrite + 3 NADH + 3 H+ (R00787, EC 1.7.1.15, 1.7.1.4). Catalysed by nitrite reductase (NADH) large subunit: rubB_1 (NCTC10437_00290); nitrite reductase (NADH) small subunit: nirD (NCTC10437_00291); nitrite reductase [NAD(P)H] small subunit: tmoC (NCTC10437_03387); nitrite reductase [NAD(P)H] large subunit: rubB_2 (NCTC10437_03386).
